One subsystem of Butyrivibrio crossotus DSM 2876 (cgj-tang/MAMBO_MCMC_run), a genome-scale metabolic model of Eshraghiella crossota DSM 2876: 17 reactions and 20 genes.
The model file names no subsystems; reactions are grouped by the subsystem or pathway that their identifiers have in BiGG, VMH, KEGG or MetaCyc, so a group may be only a fragment of its pathway.

1. 3-deoxy-D-arabino-heptulosonate 7-phosphate synthetase, EC 4.1.2.15
   D-Erythrose 4-phosphate + H2O + Phosphoenolpyruvate → 2-Dehydro-3-deoxy-D-arabino-heptonate 7-phosphate + phosphate  (cytosol)
   Genes: 0000000.0.peg.839 [g130] or 0000000.0.peg.90 [g131]

2. 3-dehydroquinate synthase, EC 4.2.3.4
   2-Dehydro-3-deoxy-D-arabino-heptonate 7-phosphate → 3-Dehydroquinate + phosphate  (cytosol)
   Genes: 0000000.0.peg.1520 [g147]

3. 3-dehydroquinate dehydratase, irreversible, EC 4.2.1.10
   3-Dehydroquinate → 3-Dehydroshikimate + H2O  (cytosol)
   Genes: 0000000.0.peg.1618 [g148]

4. shikimate dehydrogenase, EC 1.1.1.25
   3-Dehydroshikimate + H+ + NADPH ⇌ NADP+ + Shikimate  (cytosol)
   Genes: 0000000.0.peg.1620 [g396]

5. shikimate kinase, EC 2.7.1.71
   ATP + Shikimate → ADP + H+ + Shikimate 5-phosphate  (cytosol)
   Genes: 511680.4.peg.1619 [g397] or 511680.4.peg.810 [g398]

6. 3-phosphoshikimate 1-carboxyvinyltransferase, EC 2.5.1.19
   Phosphoenolpyruvate + Shikimate 5-phosphate ⇌ 5-O-(1-Carboxyvinyl)-3-phosphoshikimate + phosphate  (cytosol)
   Genes: 511680.4.peg.571 [g375]

7. chorismate synthase, EC 4.2.3.5
   5-O-(1-Carboxyvinyl)-3-phosphoshikimate → chorismate + phosphate  (cytosol)
   Genes: 511680.4.peg.1727 [g105]

8. anthranilate synthase, EC 4.1.3.27
   chorismate + L-glutamine → anthranilate + L-glutamate(1-) + H+ + pyruvate  (cytosol)
   Genes: 511680.4.peg.2382 [g67] and 511680.4.peg.2383 [g68]

9. anthranilate phosphoribosyltransferase, EC 2.4.2.18
   anthranilate + 5-Phospho-alpha-D-ribose 1-diphosphate → Diphosphate + N-(5-Phospho-D-ribosyl)anthranilate  (cytosol)
   Genes: 511680.4.peg.2381 [g66]

10. phenylalanine transaminase, EC 2.6.1.58
   2-Oxoglutarate + L-phenylalanine ⇌ L-glutamate(1-) + keto-phenylpyruvate  (cytosol)
   Genes: 0000000.0.peg.2225 [g347] and 0000000.0.peg.2226 [g166]

11. tyrosine transaminase, EC 2.6.1.5
   2-Oxoglutarate + L-tyrosine ⇌ 3-(4-hydroxyphenyl)pyruvate + L-glutamate(1-)  (cytosol)
   Genes: 0000000.0.peg.2225 [g347] and 0000000.0.peg.2226 [g166]

12. chorismate mutase, EC 5.4.99.5
   chorismate → Prephenate  (cytosol)
   Genes: 511680.4.peg.1038 [g104]

13. prephenate dehydrogenase, EC 1.3.1.12
   NAD+ + Prephenate → 3-(4-hydroxyphenyl)pyruvate + CO2 + NADH  (cytosol)
   Genes: 511680.4.peg.1664 [g363]

14. PrephenateNADP+ oxidoreductase(decarboxylating), EC 1.3.1.13
   NADP+ + Prephenate → 3-(4-hydroxyphenyl)pyruvate + CO2 + NADPH  (cytosol)
   Genes: 0000000.0.peg.1664 [g364]

15. prephenate dehydratase, EC 4.2.1.51
   H+ + Prephenate → CO2 + H2O + keto-phenylpyruvate  (cytosol)
   Genes: 511680.4.peg.1038 [g104]

16. indole-3-glycerol-phosphate synthase, EC 4.1.1.48
   1-(2-Carboxyphenylamino)-1-deoxy-D-ribulose 5-phosphate + H+ → C-(3-Indolyl)-glycerol 3-phosphate + CO2 + H2O  (cytosol)
   Genes: 511680.4.peg.2380 [g255]

17. tryptophan synthase (indoleglycerol phosphate), EC 4.2.1.20
   C-(3-Indolyl)-glycerol 3-phosphate + L-serine → Glyceraldehyde 3-phosphate + H2O + L-tryptophan  (cytosol)
   Genes: 511680.4.peg.2377 [g424] and 511680.4.peg.2378 [g425]

Genes: 511680.4.peg.2381, 511680.4.peg.2382, 511680.4.peg.2383, 511680.4.peg.1038, 511680.4.peg.1727, 0000000.0.peg.839, 0000000.0.peg.90, 0000000.0.peg.1520, 0000000.0.peg.1618, 511680.4.peg.2380, 0000000.0.peg.2225, 0000000.0.peg.2226, 511680.4.peg.1664, 0000000.0.peg.1664, 511680.4.peg.571, 0000000.0.peg.1620, 511680.4.peg.1619, 511680.4.peg.810, 511680.4.peg.2377, 511680.4.peg.2378

Subsystem: Tyrosine, Tryptophan, and Phenylalanine Metabolism